Glyoxylate and dicarboxylate metabolism in Bacillus licheniformis (strain DSM 13 / ATCC 14580)
Subsystem of Path2Models BMID000000140530, a genome-scale metabolic model of Bacillus licheniformis (strain DSM 13 / ATCC 14580). It holds 24 reactions and 27 genes.
The model assigns no subsystems; reactions are grouped by the KEGG pathway of their KEGG reaction, so a group may be only a fragment of its pathway. Arrows are two-way because the pipeline did not curate directions.

- H2O + cis-aconitate(3-) ⇌ isocitrate(3-) in the intracellular. isocitrate hydro-lyase (cis-aconitate-forming) (EC 4.2.1.3), encoded by BL02940.
- isocitrate(3-) ⇌ succinate(2-) + glyoxylate in the intracellular. isocitrate glyoxylate-lyase (succinate-forming) (EC 4.1.3.1), encoded by BL02646.
- H2O + acetyl-CoA(4-) + glyoxylate ⇌ H(+) + CoA + (S)-malate in the intracellular. acetyl-CoA:glyoxylate C-acetyltransferase (thioester-hydrolysing, carboxymethyl-forming) (EC 2.3.3.9, 4.1.3.2), encoded by BL02644.
- H(+) + NADH(2-) + oxaloacetate ⇌ NAD(+) + (S)-malate in the intracellular. (S)-malate:NAD+ oxidoreductase (EC 1.1.1.299, 1.1.1.37, 1.1.1.38), encoded by BL00397.
- formate + NAD(+) ⇌ NADH(2-) + CO(2) in the intracellular. Formate:NAD+ oxidoreductase (EC 1.2.1.2), encoded by BL02109 or BL05207.
- H(+) + oxalate(2-) ⇌ CO(2) + formate in the intracellular. Oxalate carboxy-lyase (EC 4.1.1.2), encoded by BL00821.
- glycine + (6S)-5,6,7,8-tetrahydrofolate + NAD(+) ⇌ NADH(2-) + CO(2) + NH4(+) + (6R)-5,10-methylenetetrahydrofolate in the intracellular. glycine synthase (EC 1.4.4.2, 1.8.1.4, 2.1.2.10), encoded by BL02176 or BL01562.
- (6R)-5,10-methylenetetrahydrofolate + H2O + glycine ⇌ L-serine + (6S)-5,6,7,8-tetrahydrofolate in the intracellular. 5,10-Methylenetetrahydrofolate:glycine hydroxymethyltransferase (EC 2.1.2.1), encoded by BL03991 or BL01562.
- L-serine + glyoxylate ⇌ glycine + 3-hydroxypyruvate in the intracellular. L-Serine:glyoxylate aminotransferase (EC 2.6.1.45), encoded by BL03991.
- H2O + 10-formyltetrahydrofolate(2-) ⇌ H(+) + formate + (6S)-5,6,7,8-tetrahydrofolate in the intracellular. 10-Formyltetrahydrofolate amidohydrolase (EC 3.5.1.10), encoded by BL03753.
- H(+) + NADH(2-) + 2-hydroxy-3-oxosuccinate(2-) ⇌ (2R,3S)-tartrate + NAD(+) in the intracellular. meso-tartrate:NAD+ oxidoreductase (EC 1.1.1.93, 1.3.1.7), encoded by BL03389.
- H(+) + NADH(2-) + 2-hydroxy-3-oxosuccinate(2-) ⇌ NAD(+) + L-tartrate in the intracellular. R06180 (EC 1.1.1.93), encoded by BL03389.
- H(+) + NADH(2-) + glyoxylate ⇌ glycolate + NAD(+) in the intracellular. Glycolate:NAD+ oxidoreductase (EC 1.1.1.26, 1.1.1.29, 1.1.1.79), encoded by BL01798 or BL01799.
- hydrogen peroxide + glyoxylate ⇌ glycolate + dioxygen in the intracellular. Glycolate:oxygen 2-oxidoreductase (EC 1.1.3.-, 1.1.3.15), encoded by BL01798 or BL01799.
- H(+) + NADPH + glyoxylate ⇌ glycolate + NADP(+) in the intracellular. glycolate:NADP+ oxidoreductase (EC 1.1.1.26, 1.1.1.79), encoded by BL01798 or BL01799.
- AH2 + glyoxylate ⇌ glycolate + an oxidized electron acceptor in the intracellular. glycolate:acceptor 2-oxidoreductase (EC 1.1.99.14), encoded by BL01798 or BL01799.
- 2 H2O + dioxygen ⇌ 2 hydrogen peroxide in the intracellular. hydrogen-peroxide:hydrogen-peroxide oxidoreductase (EC 1.11.1.21, 1.11.1.6), encoded by BL00939 or BL00951.
- H(+) + L-glutamine zwitterion + ADP + phosphate ⇌ NH4(+) + ATP + L-glutamate in the intracellular. L-Glutamate:ammonia ligase (ADP-forming) (EC 6.3.1.2), encoded by BL03233 or BL01786 or BL02973.
- pyruvate + glyoxylate ⇌ 4-hydroxy-2-oxoglutarate(2-) in the intracellular. 4-hydroxy-2-oxoglutarate glyoxylate-lyase (pyruvate-forming) (EC 4.1.1.3, 4.1.2.14, 4.1.3.16), encoded by BL02470 or BL03850.
- H2O + cis-aconitate(3-) ⇌ citrate in the intracellular. citrate hydro-lyase (cis-aconitate-forming) (EC 4.2.1.3, 4.2.1.4), encoded by BL02940.
- H2O + acetyl-CoA(4-) + oxaloacetate ⇌ H(+) + CoA + citrate in the intracellular. acetyl-CoA:oxaloacetate C-acetyltransferase (thioester-hydrolysing) (EC 2.3.3.1, 2.3.3.3, 4.1.3.7), encoded by BL00399 or BL00561 or BL02891.
- CoA + acetoacetyl-CoA(4-) ⇌ 2 acetyl-CoA(4-) in the intracellular. Acetyl-CoA:acetyl-CoA C-acetyltransferase (EC 2.3.1.16, 2.3.1.9), encoded by BL03925.
- H(+) + 3-phospho-D-glycerate + ADP ⇌ D-glycerate + ATP in the intracellular. ATP:(R)-glycerate 3-phosphotransferase (EC 2.7.1.31), encoded by BL02363.
- H(+) + (S)-methylmalonyl-CoA(5-) + ADP + phosphate ⇌ ATP + bicarbonate + propionyl-CoA(4-) in the intracellular. Propanoyl-CoA:carbon-dioxide ligase (ADP-forming) (EC 6.4.1.3), encoded by BL01386.

Genes: BL02940, BL00399, BL00561, BL02891, BL00397, BL03925, BL03233, BL01786, BL02973, BL02363, BL03991, BL01562, BL01386, BL02644, BL02470, BL03850, BL02646, BL03753, BL01798, BL01799, BL00821, BL02109, BL05207, BL03389, BL02176, BL00939, BL00951